1010840.4 (emmamglass/PATHGENN): Sulfur metabolism
Organism: Streptococcus pyogenes MGAS1882
3 reactions and 4 genes.
The model file names no subsystems; reactions are grouped by the subsystem or pathway that their identifiers have in BiGG, VMH, KEGG or MetaCyc, so a group may be only a fragment of its pathway.
The model names genes by KEGG entries, such as pam:PANA_1376. These are probably homologs, not this organism's own genes.

- Alkanesulfonate + FMNH2 + O2 ⇌ FMN + Sulfite + RCHO + H2O in the cytosol. alkanesulfonate, reduced-FMN:oxygen oxidoreductase (EC 1.14.14.5), encoded by pam:PANA_1376.
- HCN + H2S2O3 ⇌ Thiocyanate + H+ + Sulfite in the cytosol. thiosulfate:cyanide sulfurtranserase (EC 2.8.1.1), encoded by frx:F7310_00590.
- H2O + 3-phosphoadenylylsulfate → Phosphate + APS in the cytosol. 3'-Phospho-5'-Adenylyl Sulfate 3'-Phosphohydrolase (EC 3.1.3.7), encoded by stx:MGAS1882_0570 or roc:HF520_08895.